Valine, leucine, and isoleucine metabolism in Bacillus subtilis subsp. subtilis str. 168
Subsystem of uh1_transposed_filled_constrained (YahyaFarooqi/AntiGEM), a genome-scale metabolic model of Bacillus subtilis subsp. subtilis str. 168. It holds 15 reactions and 14 genes.
The model file names no subsystems; reactions are grouped by the subsystem or pathway that their identifiers have in BiGG, VMH, KEGG or MetaCyc, so a group may be only a fragment of its pathway.

1. Acyl CoA dehydrogenase  isobutyryl CoA (ACOADH2), EC 1.3.99.2
   2 Isobutyryl-CoA + O2 => 2 2-Methylprop-2-enoyl-CoA + 2 H2O  (cytosol)
   Genes: ydbM or ldeJ or fadE

2. Dihydroxy-acid dehydratase (2,3-dihydroxy-3-methylbutanoate) (DHAD1), EC 4.2.1.9
   (R)-2,3-Dihydroxy-3-methylbutanoate => 3-Methyl-2-oxobutanoate + H2O  (cytosol)
   Genes: ilvD

3. 2-isopropylmalate synthase (IPPS), EC 2.3.3.13
   3-Methyl-2-oxobutanoate + Acetyl-CoA + H2O => 3-Carboxy-3-hydroxy-4-methylpentanoate + CoA + H+  (cytosol)
   Genes: leuA

4. 2-isopropylmalate hydratase (IPPMIb), EC 4.2.1.33
   2-Isopropylmaleate + H2O <=> 3-Carboxy-3-hydroxy-4-methylpentanoate  (cytosol)
   Genes: leuC and leuD

5. Valine transaminase (VALTA), EC 2.6.1.42, 2.6.1.6
   2-Oxoglutarate + L-Valine <=> 3-Methyl-2-oxobutanoate + L-Glutamate  (cytosol)
   Genes: ilvK or ilvE

6. Isoleucine transaminase (ILETA), EC 2.6.1.42
   2-Oxoglutarate + L-Isoleucine <=> (S)-3-Methyl-2-oxopentanoate + L-Glutamate  (cytosol)
   Genes: ilvE or ilvK

7. Leucine transaminase (LEUTA), EC 2.6.1.42, 2.6.1.6, 2.6.1.67
   2-Oxoglutarate + L-Leucine <=> 4-Methyl-2-oxopentanoate + L-Glutamate  (cytosol)
   Genes: ilvK or ilvE

8. 3-isopropylmalate dehydrogenase (IPMD), EC 1.1.1.85
   3-Carboxy-2-hydroxy-4-methylpentanoate + NAD+ => 3-Carboxy-4-methyl-2-oxopentanoate + H+ + NADH  (cytosol)
   Genes: leuB

9. 2-Oxo-4-methyl-3-carboxypentanoate decarboxylation (OMCDC), EC 1.1.1.85
   3-Carboxy-4-methyl-2-oxopentanoate + H+ => 4-Methyl-2-oxopentanoate + CO2  (cytosol)

10. 3-isopropylmalate dehydratase (IPPMIa), EC 4.2.1.33
   3-Carboxy-2-hydroxy-4-methylpentanoate <=> 2-Isopropylmaleate + H2O  (cytosol)
   Genes: leuC and leuD

11. Ketol-acid reductoisomerase (2,3-dihydroxy-3-methylbutanoate) (KARA1), EC 1.1.1.86, 1.1.1.383
   (R)-2,3-Dihydroxy-3-methylbutanoate + NADP+ <=> (S)-2-Acetolactate + H+ + NADPH  (cytosol)
   Genes: ilvC

12. Acetolactate synthase (ACLS), EC 2.2.1.6
   H+ + 2 Pyruvate => (S)-2-Acetolactate + CO2  (cytosol)
   Genes: (ilvB and ilvH) or alsS

13. 2-aceto-2-hydroxybutanoate synthase (ACHBS), EC 2.2.1.6
   2-Oxobutanoate + H+ + Pyruvate => (S)-2-Aceto-2-hydroxybutanoate + CO2  (cytosol)
   Genes: alsS or (ilvB and ilvH)

14. Ketol-acid reductoisomerase (2-Acetolactate) (KARA2), EC 1.1.1.86
   (S)-2-Aceto-2-hydroxybutanoate + H+ + NADPH <=> (R)-2,3-Dihydroxy-3-methylpentanoate + NADP+  (cytosol)
   Genes: ilvC

15. Dihydroxy-acid dehydratase (2,3-dihydroxy-3-methylpentanoate) (DHAD2), EC 4.2.1.9
   (R)-2,3-Dihydroxy-3-methylpentanoate => (S)-3-Methyl-2-oxopentanoate + H2O  (cytosol)
   Genes: ilvD

Genes: ydbM, ldeJ, fadE, ilvD, ilvE, ilvK, leuB, leuA, leuC, leuD, ilvC, ilvB, ilvH, alsS